One subsystem of model_Lplantarum_diamond_auto (BioSystemsUM/merlinv4_paper), a genome-scale metabolic model of Lactiplantibacillus plantarum WCFS1: 11 reactions and 16 genes.

reaction | equation | compartment | EC | gene rule | PMID
UTP + D-Glucose 1-phosphate <=> Diphosphate + UDP-glucose | D-Glucose 1-phosphate + UTP ⇌ Diphosphate + UDP-glucose | inside | 2.7.7.64, 2.7.7.9 | lp_0757 | -
UDP-glucose + 1,2-Diacyl-sn-glycerol <=> UDP + 1,2-Diacyl-3-alpha-D-glucosyl-sn-glycerol | 1,2-Diacyl-sn-glycerol + UDP-glucose ⇌ 1,2-Diacyl-3-alpha-D-glucosyl-sn-glycerol + UDP | inside | 2.4.1.337 | lp_1275 | -
Digalactosyl-diacylglycerol + H2O <=> 1,2-Diacyl-3-beta-D-galactosyl-sn-glycerol + D-Galactose | H2O + Digalactosyl-diacylglycerol ⇌ 1,2-Diacyl-3-beta-D-galactosyl-sn-glycerol + D-Galactose | inside | 3.2.1.22 | lp_3485 | -
Acyl-[acyl-carrier protein] + Orthophosphate <=> Acyl phosphate + Acyl-carrier protein | Acyl-[acyl-carrier protein] + Orthophosphate ⇌ Acyl-carrier protein + Acyl phosphate | inside | 2.3.1.274 | lp_1628 | -
Acyl phosphate + sn-Glycerol 3-phosphate <=> 1-Acyl-sn-glycerol 3-phosphate + Orthophosphate | sn-Glycerol 3-phosphate + Acyl phosphate ⇌ 1-Acyl-sn-glycerol 3-phosphate + Orthophosphate | inside | 2.3.1.275 | lp_1842 | -
ATP + Glycerone <=> ADP + Glycerone phosphate | ATP + Glycerone ⇌ ADP + Glycerone phosphate | inside | 2.7.1.29 | lp_0168 or lp_0166 | -
Phosphoenolpyruvate + Glycerone <=> Pyruvate + Glycerone phosphate | Phosphoenolpyruvate + Glycerone ⇌ Glycerone phosphate + Pyruvate | inside | 2.7.1.121 | lp_0170 or lp_0169 | -
ATP + Glycerol <=> ADP + sn-Glycerol 3-phosphate | ATP + Glycerol ⇌ sn-Glycerol 3-phosphate + ADP | inside | 2.7.1.30 | lp_1250 or lp_0834 or lp_0370 | -
D-Glyceraldehyde + NAD+ + H2O <=> D-Glycerate + NADH + H+ | H2O + D-Glyceraldehyde + NAD+ ⇌ H+ + D-Glycerate + NADH | inside | 1.2.1.3 | lp_1665 | -
ATP + D-Glycerate <=> ADP + 3-Phospho-D-glycerate | D-Glycerate + ATP ⇌ ADP + 3-Phospho-D-glycerate | inside | 2.7.1.31 | lp_3266 | -
ATP + 1,2-Diacyl-sn-glycerol <=> ADP + Phosphatidate | ATP + 1,2-Diacyl-sn-glycerol ⇌ ADP + Phosphatidate | inside | 2.7.1.107 | lp_1968 or lp_1150 | -

Genes: lp_0757, lp_3485, lp_1275, lp_1628, lp_3266, lp_1842, lp_0168, lp_0166, lp_0170, lp_0169, lp_1250, lp_0834, lp_0370, lp_1665, lp_1968, lp_1150

Subsystem: Glycerolipid metabolism